Draft network from reut st: Glutamate metabolism
Organism: Ralstonia pseudosolanacearum GMI1000
14 reactions and 20 genes.
The model file names no subsystems; reactions are grouped by the subsystem or pathway that their identifiers have in BiGG, VMH, KEGG or MetaCyc, so a group may be only a fragment of its pathway.

reaction | equation | compartment | EC | gene rule | PMID
GLUR: glutamate racemase | D_Glutamate <-> L_Glutamate | cytosol | 5.1.1.3 | RSc1956 | -
GLUDy: glutamate dehydrogenase | L_Glutamate + H2O + NADP+ <-> Ammonium + H + 2_Oxoglutarate + Nicotinamide adenine dinucleotide phosphate _reduced | cytosol | 1.4.1.4 | no_ortholog | -
GLUDx: glutamate dehydrogenase | NAD+ + L_Glutamate + H2O <-> 2_Oxoglutarate + Nicotinamide adenine dinucleotide reduced + Ammonium + H | cytosol | 1.4.1.2 | no_ortholog | -
ABTAr: 4-aminobutyrate transaminase | 4_Aminobutanoate + 2_Oxoglutarate -> Succinic_semialdehyde + L_Glutamate | cytosol | 2.6.1.19 | RSc0029 | -
GLUDC: glutamate Decarboxylase | L_Glutamate + H -> 4_Aminobutanoate + CO2 | cytosol | 4.1.1.19 | RSc2365 | -
GLUDyi: glutamate dehydrogenase | H2O + L_Glutamate + NADP+ <-> H + 2_Oxoglutarate + Ammonium + Nicotinamide adenine dinucleotide phosphate _reduced | cytosol | 1.4.1.3 | RSc0480 | -
GLUSy: glutamate synthase | Nicotinamide adenine dinucleotide phosphate _reduced + H + L_Glutamine + 2_Oxoglutarate -> 2 L_Glutamate + NADP+ | cytosol | 1.4.1.13 | (RSc2964) or (RSc2722) or (RSc2965) or (no_ortholog) | -
GLNS: glutamine synthetase | ATP + L_Glutamate + Ammonium -> L_Glutamine + H + ADP + Phosphate | cytosol | 6.3.1.2 | (RSp0886) or (RSc1258) or (no_ortholog) | -
NADS2: NAD+ synthase (glutaminehydrolysing) | Deamino NAD + ATP + H2O + L_Glutamine -> NAD+ + AMP + H + Diphosphate + L_Glutamate | cytosol | 6.3.5.1 | RSc2347 | -
GLUCYS: gammaglutamylcysteine synthetase | L_Glutamate + L_Cysteine + ATP -> ADP + gamma L Glutamyl L cysteine + Phosphate + H | cytosol | 6.3.2.2 | RSc0344 | -
GTHS: glutathione synthetase | ATP + Glycine + gamma L Glutamyl L cysteine -> ADP + H + Phosphate + Reduced_glutathione | cytosol | 6.3.2.3 | RSc0345 | -
GTADT1: aspartyltRNA( Asn)/glutamyltRNA (Gln) amidotransferase | H2O + L_Glutamine + L Glutamyl tRNA Glu + ATP -> Phosphate + ADP + Glutaminyl_tRNA + H + L_Glutamate | cytosol | 6.3.5.7 | RSc0589 and RSc0058 and RSc0057 and RSc0054 and no_ortholog | -
CBPS: carbamoylphosphate synthase (glutaminehydrolysing) | Bicarbonate + 2 ATP + L_Glutamine + H2O -> Carbamoyl_phosphate + L_Glutamate + 2 ADP + 2 H + Phosphate | cytosol | 6.3.5.5 | (RSc1521) or (RSc1519) or (no_ortholog) | -
GLUN: glutaminase | H2O + L_Glutamine -> L_Glutamate + Ammonium | cytosol | 3.5.1.38 | (RSc1306) or (no_ortholog) | -

Genes: no_ortholog, RSc2365, RSc2347, RSc0029, RSc0345, RSc0589, RSc0058, RSc0057, RSc0054, RSc1521, RSc1519, RSc0480, RSp0886, RSc1258, RSc0344, RSc2964, RSc2722, RSc2965, RSc1306, RSc1956